Lysine metabolism in Citrobacter freundii UCI 31
Subsystem of AGORA 1.03 Citrobacter freundii UCI 31, a genome-scale metabolic model of Citrobacter freundii UCI 31. It holds 11 reactions and 12 genes.

1. Lysine biosynthesis AAA pathway 2/AcetylCoA to Lysine
   N2-Acetyl-L-aminoadipyl-delta-phosphate + NADPH → N2-Acetyl-L-aminoadipate semialdehyde + NADP+ + phosphate  (cytosol)
   Genes: g.212102.CDS.4252 or g.212102.CDS.2540

2. dihydrodipicolinate synthase
   L-Aspartate 4-semialdehyde + pyruvate → 2,3-Dihydrodipicolinate + 2 H2O + H+  (cytosol)
   Genes: g.212102.CDS.4527 or g.212102.CDS.2442

3. dihydrodipicolinate reductase (NADPH), EC 1.3.1.26
   2,3-Dihydrodipicolinate + H+ + NADPH → NADP+ + 2,3,4,5-Tetrahydrodipicolinate  (cytosol)
   Genes: g.212102.CDS.355

4. tetrahydrodipicolinate succinylase, EC 2.3.1.117
   H2O + Succinyl-CoA + 2,3,4,5-Tetrahydrodipicolinate → CoA + N-Succinyl-2-L-amino-6-oxoheptanedioate  (cytosol)
   Genes: g.212102.CDS.640 or g.212102.CDS.640

5. succinyldiaminopimelate transaminase, EC 2.6.1.17
   2-Oxoglutarate + N-Succinyl-LL-2,6-diaminoheptanedioate ⇌ L-glutamate(1-) + N-Succinyl-2-L-amino-6-oxoheptanedioate  (cytosol)
   Genes: g.212102.CDS.4461

6. L-2-Amino-6-oxopimelate conversion to 2,3,4,5-Tetrahydrodipicolinate (spontaneous)
   L-2-Amino-6-oxopimelate → H2O + H+ + 2,3,4,5-Tetrahydrodipicolinate  (cytosol)
   Genes: unknown gene

7. succinyl-diaminopimelate desuccinylase, EC 3.5.1.18
   H2O + N-Succinyl-LL-2,6-diaminoheptanedioate → LL-2,6-Diaminoheptanedioate + Succinate  (cytosol)
   Genes: g.212102.CDS.2719

8. diaminopimelate epimerase, EC 5.1.1.7
   LL-2,6-Diaminoheptanedioate ⇌ meso-2,6-Diaminoheptanedioate  (cytosol)
   Genes: g.212102.CDS.4340

9. diaminopimelate decarboxylase, EC 4.1.1.20
   meso-2,6-Diaminoheptanedioate + H+ → CO2 + L-lysinium(1+)  (cytosol)
   Genes: g.212102.CDS.3304

10. Lysine 2,3-aminomutase (EC 5.4.3.2)
   L-lysinium(1+) ⇌ (3S)-3,6-Diaminohexanoate  (cytosol)
   Genes: g.212102.CDS.801

11. lysine decarboxylase, EC 4.1.1.18
   H+ + L-lysinium(1+) → 1,5-Diaminopentane + CO2  (cytosol)
   Genes: g.212102.CDS.448

Genes: g.212102.CDS.4252, g.212102.CDS.2540, g.212102.CDS.3304, g.212102.CDS.4340, g.212102.CDS.355, g.212102.CDS.4527, g.212102.CDS.2442, g.212102.CDS.801, g.212102.CDS.448, g.212102.CDS.2719, g.212102.CDS.4461, g.212102.CDS.640